Biosynthesis of various plant secondary metabolites - Campylobacter jejuni subsp. jejuni 81-176
KEGG pathway cjj00999
Organism: Campylobacter jejuni subsp. jejuni 81-176 (Prokaryotes > Bacteria > Campylobacterota > Campylobacter)
The steps and any description are KEGG's general ones. This genome's genes are matched to them by orthology.
Class: Metabolism > Biosynthesis of other secondary metabolites

[Reactions]
* L-Methionine => S-Adenosyl-L-methionine. Orthophosphate + Diphosphate + S-Adenosyl-L-methionine <=> ATP + L-Methionine + H2O (R00177, EC 2.5.1.6). Catalysed by S-adenosylmethionine synthetase: metK (CJJ81176_1114).
* 3-Dehydroshikimate => 3,5-Dehydroshikimate. 3-Dehydroshikimate + NADP+ <=> 3,5-Dehydroshikimate + NADPH + H+ (R12885, EC 1.1.1.25). Catalysed by shikimate dehydrogenase: aroE (CJJ81176_0429).
